A KEGG organism pathway
Organism: Baekduia soli (Prokaryotes > Bacteria > Actinomycetota > Baekduia) (part 2 of 2)
Genes are placed on KEGG's reference pathway by orthology. The organism may not use every step.

[Further reactions]
* Succinate semialdehyde <=> Succinate. Succinate semialdehyde + NADP+ + H2O <=> Succinate + NADPH + H+ (R00714, EC 1.2.1.16, 1.2.1.79). Catalysed by succinate-semialdehyde dehydrogenase / glutarate-semialdehyde dehydrogenase: FSW04_02940, FSW04_12710.
* (S)-3-Hydroxybutanoyl-CoA <=> Acetoacetyl-CoA. (S)-3-Hydroxybutanoyl-CoA + NADP+ <=> Acetoacetyl-CoA + NADPH + H+ (R01976, EC 1.1.1.157). Catalysed by 3-hydroxybutyryl-CoA dehydrogenase: FSW04_00165, FSW04_20580, FSW04_21555, FSW04_22380, FSW04_24125, FSW04_25110, FSW04_25245.
* Adipyl-CoA <=> 5-Carboxy-2-pentenoyl-CoA. Adipyl-CoA + FAD <=> 5-Carboxy-2-pentenoyl-CoA + FADH2 (R06943, EC 1.3.99.-). Catalysed by acyl-CoA dehydrogenase: FSW04_24335.
* L-Glutamate <=> L-Glutamine. 2 L-Glutamate + NADP+ <=> L-Glutamine + 2-Oxoglutarate + NADPH + H+ (R00114, EC 1.4.1.13). Catalysed by glutamate synthase (NADPH) large chain: gltB; glutamate synthase (NADPH) small chain: FSW04_22105.
* 2-Oxoglutarate <=> Succinyl-CoA. 2-Oxoglutarate + CoA + NAD+ <=> Succinyl-CoA + CO2 + NADH + H+ (R08549, EC 1.2.1.105). Catalysed by dihydrolipoyl dehydrogenase: lpdA.
* L-Glutamate <=> 4-Aminobutanoate. L-Glutamate <=> 4-Aminobutanoate + CO2 (R00261, EC 4.1.1.15). Catalysed by glutamate decarboxylase: FSW04_08650.
* L-Glutamate <=> L-Glutamyl-tRNA(Glu). tRNA(Glu) + L-Glutamate + ATP <=> L-Glutamyl-tRNA(Glu) + Diphosphate + AMP (R05578, EC 6.1.1.17). Catalysed by glutamyl-tRNA synthetase: FSW04_18625.
* L-Glutamyl-tRNA(Glu) <=> (S)-4-Amino-5-oxopentanoate. L-Glutamyl-tRNA(Glu) + NADPH + H+ <=> (S)-4-Amino-5-oxopentanoate + tRNA(Glu) + NADP+ (R04109, EC 1.2.1.70). Catalysed by glutamyl-tRNA reductase: FSW04_03240.
* (S)-4-Amino-5-oxopentanoate <=> 5-Aminolevulinate. 5-Aminolevulinate <=> (S)-4-Amino-5-oxopentanoate (R02272, EC 5.4.3.8). Catalysed by glutamate-1-semialdehyde 2,1-aminomutase: hemL (FSW04_03700), FSW04_11080.
* 5-Aminolevulinate <=> Porphobilinogen. 2 5-Aminolevulinate <=> Porphobilinogen + 2 H2O (R00036, EC 4.2.1.24). Catalysed by porphobilinogen synthase: hemB (FSW04_03710).
* Porphobilinogen <=> Hydroxymethylbilane. 4 Porphobilinogen + H2O <=> Hydroxymethylbilane + 4 Ammonia (R00084, EC 2.5.1.61). Catalysed by hydroxymethylbilane synthase: hemC (FSW04_03245).
* Hydroxymethylbilane <=> Uroporphyrinogen III. Hydroxymethylbilane <=> Uroporphyrinogen III + H2O (R03165, EC 4.2.1.75). Catalysed by uroporphyrinogen III methyltransferase / synthase: cobA (FSW04_03250).
* Uroporphyrinogen III <=> Precorrin 2. 2 S-Adenosyl-L-methionine + Uroporphyrinogen III <=> 2 S-Adenosyl-L-homocysteine + Precorrin 2 (R03194, EC 2.1.1.107). Catalysed by uroporphyrinogen III methyltransferase / synthase: cobA.
* 3-Phospho-D-glycerate <=> 3-Phosphonooxypyruvate. 3-Phospho-D-glycerate + NAD+ <=> 3-Phosphonooxypyruvate + NADH + H+ (R01513, EC 1.1.1.95). Catalysed by D-3-phosphoglycerate dehydrogenase / 2-oxoglutarate reductase: FSW04_15690, FSW04_19355, FSW04_24540.
* D-Fructose 6-phosphate <=> D-Erythrose 4-phosphate. D-Fructose 6-phosphate + Orthophosphate <=> Acetyl phosphate + D-Erythrose 4-phosphate + H2O (R00761, EC 4.1.2.22). Catalysed by xylulose-5-phosphate/fructose-6-phosphate phosphoketolase: FSW04_21225.
* D-Fructose 6-phosphate <=> D-Fructose 1,6-bisphosphate. Diphosphate + D-Fructose 6-phosphate <=> Orthophosphate + D-Fructose 1,6-bisphosphate (R00764, EC 2.7.1.90). Catalysed by ATP-dependent phosphofructokinase / diphosphate-dependent phosphofructokinase: FSW04_05315.
* D-Ribose 5-phosphate <=> 5-Phospho-alpha-D-ribose 1-diphosphate. ATP + D-Ribose 5-phosphate <=> AMP + 5-Phospho-alpha-D-ribose 1-diphosphate (R01049, EC 2.7.6.1). Catalysed by ribose-phosphate pyrophosphokinase: FSW04_07810, prs (FSW04_12460), FSW04_20400.
* L-Serine <=> O-Acetyl-L-serine. L-Serine + Acetyl-CoA <=> O-Acetyl-L-serine + CoA (R00586, EC 2.3.1.30). Catalysed by serine O-acetyltransferase: FSW04_03100, cysE (FSW04_15560).
* Hydrogen sulfide + O-Acetyl-L-serine <=> Acetate + L-Cysteine. O-Acetyl-L-serine + Hydrogen sulfide <=> L-Cysteine + Acetate (R00897, EC 2.5.1.47). Catalysed by cysteine synthase: cysK (FSW04_15550), FSW04_24525.
* L-Serine <=> 5,10-Methylenetetrahydromethanopterin. L-Serine + 5,6,7,8-Tetrahydromethanopterin <=> 5,10-Methylenetetrahydromethanopterin + Glycine + H2O (R09099, EC 2.1.2.1). Catalysed by glycine hydroxymethyltransferase: FSW04_09105.
* 2-Phospho-D-glycerate <=> 3-Phospho-D-glycerate (R01518, EC 5.4.2.11, 5.4.2.12). Catalysed by 2,3-bisphosphoglycerate-independent phosphoglycerate mutase: FSW04_10020; 2,3-bisphosphoglycerate-dependent phosphoglycerate mutase: FSW04_04290, FSW04_11205; 2,3-bisphosphoglycerate-independent phosphoglycerate mutase: FSW04_05135.
* alpha-D-Glucose 6-phosphate <=> beta-D-Fructose 6-phosphate (R02740, EC 5.3.1.9). Catalysed by glucose/mannose-6-phosphate isomerase: FSW04_09245.
* Homogentisate <=> 4-Maleylacetoacetate. Homogentisate + Oxygen <=> 4-Maleylacetoacetate (R02519, EC 1.13.11.5). Catalysed by homogentisate 1,2-dioxygenase: FSW04_10805.
* Formate <=> CO2. Formate + NAD+ <=> H+ + CO2 + NADH (R00519, EC 1.17.1.9). Catalysed by formate dehydrogenase major subunit: FSW04_07390, FSW04_12415, FSW04_18295; formate dehydrogenase iron-sulfur subunit: FSW04_12410, FSW04_18290; formate dehydrogenase subunit gamma: FSW04_11115.
* 2,3-Dihydroxytoluene <=> 2-Hydroxy-6-keto-2,4-heptadienoate. 2,3-Dihydroxytoluene + Oxygen <=> 2-Hydroxy-6-keto-2,4-heptadienoate (R04089, EC 1.13.11.2). Catalysed by catechol 2,3-dioxygenase: FSW04_09160, FSW04_18035.
* (2R,3S)-2,3-Dimethylmalate <=> Pyruvate. (2R,3S)-2,3-Dimethylmalate <=> Propanoate + Pyruvate (R01355, EC 4.1.3.32). Catalysed by 2,3-dimethylmalate lyase: FSW04_13030.
* S-(Hydroxymethyl)glutathione <=> S-Formylglutathione. S-(Hydroxymethyl)glutathione + NAD+ <=> S-Formylglutathione + NADH + H+ (R06983, EC 1.1.1.284). Catalysed by S-(hydroxymethyl)glutathione dehydrogenase / alcohol dehydrogenase: FSW04_07680.
* L-Aspartate 4-semialdehyde <=> (2S,4S)-4-Hydroxy-2,3,4,5-tetrahydrodipicolinate. L-Aspartate 4-semialdehyde + Pyruvate <=> (2S,4S)-4-Hydroxy-2,3,4,5-tetrahydrodipicolinate + H2O (R10147, EC 4.3.3.7). Catalysed by 4-hydroxy-tetrahydrodipicolinate synthase: dapA (FSW04_16095).
* 3-Hydroxypimeloyl-CoA <=> 3-Oxopimeloyl-CoA. 3-Hydroxypimeloyl-CoA + NAD+ <=> 3-Oxopimeloyl-CoA + NADH + H+ (R05305, EC 1.1.1.35). Catalysed by 3-hydroxyacyl-CoA dehydrogenase / enoyl-CoA hydratase / 3-hydroxybutyryl-CoA epimerase: FSW04_01705.
* 3-Oxopimeloyl-CoA <=> Glutaryl-CoA. 3-Oxopimeloyl-CoA + CoA <=> Glutaryl-CoA + Acetyl-CoA (R05586, EC 2.3.1.16). Catalysed by acetyl-CoA acyltransferase: FSW04_25125.
* Xanthine <=> Urate. Xanthine + NAD+ + H2O <=> Urate + NADH + H+ (R02103, EC 1.17.1.4). Catalysed by xanthine dehydrogenase YagR molybdenum-binding subunit: FSW04_12950; xanthine dehydrogenase YagS FAD-binding subunit: FSW04_12945; xanthine dehydrogenase YagT iron-sulfur-binding subunit: FSW04_12940.
* (S)-Allantoin <=> Allantoate. (S)-Allantoin + H2O <=> Allantoate (R02425, EC 3.5.2.5). Catalysed by allantoinase: FSW04_07290, FSW04_08200.
* Urea <=> HCO3- + Ammonia. Urea + 2 H2O <=> HCO3- + 2 Ammonia (R13420, EC 3.5.1.5). Catalysed by urease subunit alpha: FSW04_07305, FSW04_11145; urease subunit beta: FSW04_07300; urease subunit gamma: FSW04_07295; urease subunit gamma/beta: ureA (FSW04_11140).
* Ammonia <=> L-Glutamine. ATP + L-Glutamate + Ammonia <=> ADP + Orthophosphate + L-Glutamine (R00253, EC 6.3.1.2). Catalysed by glutamine synthetase: FSW04_01355, FSW04_01410, FSW04_11005, FSW04_11065, FSW04_23125.
* Allantoate <=> (S)-Ureidoglycine. Allantoate + H2O <=> (S)-Ureidoglycine + Ammonia + CO2 (R02423, EC 3.5.3.9). Catalysed by allantoate deiminase: FSW04_09435.
* (S)-Allantoin <=> (R)(-)-Allantoin (R03925, EC 5.1.99.3). Catalysed by allantoin racemase: FSW04_13585.
* Acrylic acid <=> Propenoyl-CoA. Acetyl-CoA + Acrylic acid <=> Acetate + Propenoyl-CoA (R05509, EC 2.8.3.12). Catalysed by glutaconate CoA-transferase, subunit A: FSW04_11400, FSW04_17970; glutaconate CoA-transferase, subunit B: FSW04_11405, FSW04_17975.
* Acrylic acid <=> Acrylamide. Acrylic acid + Ammonia <=> Acrylamide + H2O (R05551, EC 3.5.1.4). Catalysed by amidase: FSW04_02730, FSW04_08240, FSW04_11770, FSW04_17570.
* 3'-Phosphoadenylyl sulfate <=> Adenylyl sulfate. 3'-Phosphoadenylyl sulfate + H2O <=> Adenylyl sulfate + Orthophosphate (R00508, EC 3.1.3.7). Catalysed by bifunctional oligoribonuclease and PAP phosphatase NrnA: FSW04_16015.
* O-Succinyl-L-homoserine + Hydrogen sulfide <=> L-Homocysteine + Succinate (R01288, EC 2.5.1.48). Catalysed by cystathionine gamma-synthase: FSW04_02790.
* Hydrogen sulfide <=> Polysulfide. n Hydrogen sulfide + n Quinone <=> Polysulfide + n Hydroquinone (R10152, EC 1.8.5.4). Catalysed by sulfide:quinone oxidoreductase: FSW04_06390, FSW04_10290, FSW04_12235, FSW04_21180, FSW04_21185, FSW04_21190, FSW04_21245, FSW04_21405.
* Thiosulfate <=> Sulfite. Thiosulfate + Cyanide ion <=> Sulfite + Thiocyanate (R01931, EC 2.8.1.1). Catalysed by thiosulfate/3-mercaptopyruvate sulfurtransferase: FSW04_10470.
* Parapyruvate <=> Pyruvate. Parapyruvate <=> 2 Pyruvate (R00008, EC 4.1.3.17). Catalysed by 4-hydroxy-4-methyl-2-oxoglutarate aldolase: FSW04_17560.
* Carbamoyl phosphate <=> Ammonia + CO2. ATP + Ammonia + HCO3- <=> ADP + Carbamoyl phosphate + H2O (R00150, EC 2.7.2.2). Catalysed by carbamate kinase: arcC (FSW04_12600).
* D-Glucose 1-phosphate <=> UDP-glucose. UTP + D-Glucose 1-phosphate <=> Diphosphate + UDP-glucose (R00289, EC 2.7.7.9). Catalysed by UTP--glucose-1-phosphate uridylyltransferase: FSW04_09270, FSW04_18965.
* UDP-glucose <=> UDP-glucuronate. UDP-glucose + H2O + 2 NAD+ <=> UDP-glucuronate + 2 NADH + 2 H+ (R00286, EC 1.1.1.22). Catalysed by UDPglucose 6-dehydrogenase: FSW04_09235.
* 4-Carboxy-4-hydroxy-2-oxoadipate <=> Pyruvate + Oxaloacetate. 4-Carboxy-4-hydroxy-2-oxoadipate <=> Oxaloacetate + Pyruvate (R00350, EC 4.1.3.17). Catalysed by 4-hydroxy-4-methyl-2-oxoglutarate aldolase: FSW04_17560.
* Ethanol <=> Acetaldehyde. Ethanol + NADP+ <=> Acetaldehyde + NADPH + H+ (R00746, EC 1.1.1.2). Catalysed by alcohol dehydrogenase (NADP+): FSW04_10430.
* Ethanol <=> Acetaldehyde. Ethanol + NAD+ <=> Acetaldehyde + NADH + H+ (R00754, EC 1.1.1.1). Catalysed by S-(hydroxymethyl)glutathione dehydrogenase / alcohol dehydrogenase: FSW04_07680; acetaldehyde dehydrogenase / alcohol dehydrogenase: adhE; alcohol dehydrogenase, propanol-preferring: adhP (FSW04_02400), FSW04_14505.
* D-Fructose 1-phosphate <=> Glycerone phosphate. D-Fructose 1-phosphate <=> Glycerone phosphate + D-Glyceraldehyde (R02568, EC 4.1.2.13). Catalysed by fructose 1,6-bisphosphate aldolase/phosphatase: FSW04_12465; fructose-bisphosphate aldolase, class I: FSW04_07915.
* alpha-D-Glucose <=> beta-D-Glucose (R01602, EC 5.1.3.3). Catalysed by aldose 1-epimerase: FSW04_01620, FSW04_23145.
* beta-D-Glucose <=> beta-D-Glucose 6-phosphate. ATP + beta-D-Glucose <=> ADP + beta-D-Glucose 6-phosphate (R01600, EC 2.7.1.2). Catalysed by glucokinase: FSW04_07730, FSW04_08790, FSW04_09535.
* alpha-D-Glucose <=> alpha-D-Glucose 6-phosphate. ATP + alpha-D-Glucose <=> ADP + alpha-D-Glucose 6-phosphate (R01786, EC 2.7.1.2). Catalysed by glucokinase: FSW04_07730, FSW04_08790, FSW04_09535.
* Butanal <=> Butanoyl-CoA. Butanal + CoA + NAD+ <=> Butanoyl-CoA + NADH + H+ (R01172, EC 1.2.1.10). Catalysed by acetaldehyde dehydrogenase / alcohol dehydrogenase: adhE.
* 3D-3,5/4-Trihydroxycyclohexane-1,2-dione <=> 5-Deoxy-D-glucuronate. 3D-3,5/4-Trihydroxycyclohexane-1,2-dione + H2O <=> 5-Deoxy-D-glucuronate (R08603, EC 3.7.1.22). Catalysed by 3D-(3,5/4)-trihydroxycyclohexane-1,2-dione acylhydrolase (decyclizing): iolD (FSW04_24550).
* Benzoyl phosphate <=> Benzoate. Benzoyl phosphate + H2O <=> Benzoate + Orthophosphate (R01421, EC 3.6.1.7). Catalysed by acylphosphatase: FSW04_14475.
* Pyridoxine <=> Pyridoxal. Pyridoxine + NADP+ <=> Pyridoxal + NADPH + H+ (R01708, EC 1.1.1.65). Catalysed by pyridoxine 4-dehydrogenase: FSW04_05800.
* Pyridoxamine <=> Pyridoxal. Pyridoxamine + H2O + Oxygen <=> Pyridoxal + Ammonia + Hydrogen peroxide (R01710, EC 1.4.3.5). Catalysed by pyridoxamine 5'-phosphate oxidase: pdxH (FSW04_16860).
* Pyridoxine <=> Pyridoxal. Pyridoxine + Oxygen <=> Pyridoxal + Hydrogen peroxide (R01711, EC 1.4.3.5). Catalysed by pyridoxamine 5'-phosphate oxidase: pdxH.
* L-Homoserine <=> O-Phospho-L-homoserine. ATP + L-Homoserine <=> ADP + O-Phospho-L-homoserine (R01771, EC 2.7.1.39). Catalysed by homoserine kinase: thrB (FSW04_22270).
* O-Phospho-L-homoserine <=> L-Threonine. O-Phospho-L-homoserine + H2O <=> L-Threonine + Orthophosphate (R01466, EC 4.2.3.1). Catalysed by threonine synthase: FSW04_15870, FSW04_22275.
* L-Threonine <=> Glycine. L-Threonine <=> Glycine + Acetaldehyde (R00751, EC 4.1.2.48). Catalysed by threonine aldolase: FSW04_10690.
* L-Homoserine <=> L-Aspartate 4-semialdehyde. L-Homoserine + NAD+ <=> L-Aspartate 4-semialdehyde + NADH + H+ (R01773, EC 1.1.1.3). Catalysed by homoserine dehydrogenase: FSW04_22280.
* L-Homoserine <=> L-Aspartate 4-semialdehyde. L-Homoserine + NADP+ <=> L-Aspartate 4-semialdehyde + NADPH + H+ (R01775, EC 1.1.1.3). Catalysed by homoserine dehydrogenase: FSW04_22280.
* L-Homoserine <=> O-Succinyl-L-homoserine. Succinyl-CoA + L-Homoserine <=> CoA + O-Succinyl-L-homoserine (R01777, EC 2.3.1.46). Catalysed by homoserine O-acetyltransferase/O-succinyltransferase: FSW04_06965.
* (4R,7R)-4-Isopropenyl-7-methyl-2-oxo-oxepanone <=> (3R)-6-Hydroxy-3-isopropenyl-heptanoate. (4R,7R)-4-Isopropenyl-7-methyl-2-oxo-oxepanone + H2O <=> (3R)-6-Hydroxy-3-isopropenyl-heptanoate (R06390, EC 3.1.1.83). Catalysed by epsilon-lactone hydrolase: FSW04_20600.
* epsilon-Caprolactone <=> 6-Hydroxyhexanoic acid. epsilon-Caprolactone + H2O <=> 6-Hydroxyhexanoic acid (R03751, EC 3.1.1.83). Catalysed by epsilon-lactone hydrolase: FSW04_20600.
* N-Succinyl-LL-2,6-diaminoheptanedioate <=> LL-2,6-Diaminoheptanedioate. N-Succinyl-LL-2,6-diaminoheptanedioate + H2O <=> Succinate + LL-2,6-Diaminoheptanedioate (R02734, EC 3.5.1.18). Catalysed by succinyl-diaminopimelate desuccinylase: FSW04_09220, FSW04_16280.
* LL-2,6-Diaminoheptanedioate <=> meso-2,6-Diaminoheptanedioate (R02735, EC 5.1.1.7). Catalysed by diaminopimelate epimerase: dapF (FSW04_16265).
* L-Fuculose 1-phosphate <=> (S)-Lactaldehyde + Glycerone phosphate. L-Fuculose 1-phosphate <=> Glycerone phosphate + (S)-Lactaldehyde (R02262, EC 4.1.2.17). Catalysed by L-fuculose-phosphate aldolase: FSW04_24980.
* 2-Carboxy-2,5-dihydro-5-oxofuran-2-acetate <=> 2-Oxo-2,3-dihydrofuran-5-acetate. 2-Carboxy-2,5-dihydro-5-oxofuran-2-acetate <=> 2-Oxo-2,3-dihydrofuran-5-acetate + CO2 (R03470, EC 4.1.1.44). Catalysed by 4-carboxymuconolactone decarboxylase: FSW04_11410, pcaC (FSW04_24950).
* D-Allose 6-phosphate <=> D-Allulose 6-phosphate (R09030, EC 5.3.1.6). Catalysed by ribose 5-phosphate isomerase B: rpiB, FSW04_15750.
* 3-Hydroxy-3-(4-methylpent-3-en-1-yl)glutaryl-CoA <=> 7-Methyl-3-oxo-6-octenoyl-CoA. 3-Hydroxy-3-(4-methylpent-3-en-1-yl)glutaryl-CoA <=> 7-Methyl-3-oxo-6-octenoyl-CoA + Acetate (R08090, EC 4.1.3.4). Catalysed by hydroxymethylglutaryl-CoA lyase: FSW04_01555, FSW04_13015, FSW04_13220, FSW04_23985.
* 7-Methyl-3-oxo-6-octenoyl-CoA <=> 5-Methylhex-4-enoyl-CoA + Acetyl-CoA. 7-Methyl-3-oxo-6-octenoyl-CoA + CoA <=> 5-Methylhex-4-enoyl-CoA + Acetyl-CoA (R08091, EC 2.3.1.16). Catalysed by acetyl-CoA acyltransferase: FSW04_25125.
* (2E)-5-Methylhexa-2,4-dienoyl-CoA <=> 3-Hydroxy-5-methylhex-4-enoyl-CoA. (2E)-5-Methylhexa-2,4-dienoyl-CoA + H2O <=> 3-Hydroxy-5-methylhex-4-enoyl-CoA (R08093, EC 4.2.1.17). Catalysed by enoyl-CoA hydratase: FSW04_00050; 3-hydroxyacyl-CoA dehydrogenase / enoyl-CoA hydratase / 3-hydroxybutyryl-CoA epimerase: FSW04_01705.
* 3-Hydroxy-5-methylhex-4-enoyl-CoA <=> 5-Methyl-3-oxo-4-hexenoyl-CoA. 3-Hydroxy-5-methylhex-4-enoyl-CoA + NAD+ <=> 5-Methyl-3-oxo-4-hexenoyl-CoA + NADH + H+ (R08094, EC 1.1.1.35). Catalysed by 3-hydroxyacyl-CoA dehydrogenase / enoyl-CoA hydratase / 3-hydroxybutyryl-CoA epimerase: FSW04_01705.
* 5-Methyl-3-oxo-4-hexenoyl-CoA <=> 3-Methylcrotonyl-CoA. 5-Methyl-3-oxo-4-hexenoyl-CoA + CoA <=> 3-Methylcrotonyl-CoA + Acetyl-CoA (R08095, EC 2.3.1.16). Catalysed by acetyl-CoA acyltransferase: FSW04_25125.
* (S)-Mandelate <=> (R)-Mandelate (R03791, EC 5.1.2.2). Catalysed by mandelate racemase: FSW04_11905.
* (S)-4-Hydroxymandelate <=> (R)-4-Hydroxymandelate (R04161, EC 5.1.2.2). Catalysed by mandelate racemase: FSW04_11905.
* O-Phospho-L-serine <=> 3-Phosphonooxypyruvate. O-Phospho-L-serine + 2-Oxoglutarate <=> 3-Phosphonooxypyruvate + L-Glutamate (R04173, EC 2.6.1.52). Catalysed by phosphoserine aminotransferase: FSW04_15685.
* 2,3,4,5-Tetrahydrodipicolinate <=> (2S,4S)-4-Hydroxy-2,3,4,5-tetrahydrodipicolinate. 2,3,4,5-Tetrahydrodipicolinate + NAD+ + H2O <=> (2S,4S)-4-Hydroxy-2,3,4,5-tetrahydrodipicolinate + NADH + H+ (R04198, EC 1.17.1.8). Catalysed by 4-hydroxy-tetrahydrodipicolinate reductase: FSW04_16060.
* 2,3,4,5-Tetrahydrodipicolinate <=> (2S,4S)-4-Hydroxy-2,3,4,5-tetrahydrodipicolinate. 2,3,4,5-Tetrahydrodipicolinate + NADP+ + H2O <=> (2S,4S)-4-Hydroxy-2,3,4,5-tetrahydrodipicolinate + NADPH + H+ (R04199, EC 1.17.1.8). Catalysed by 4-hydroxy-tetrahydrodipicolinate reductase: FSW04_16060.
* Protoanemonin <=> cis-Acetylacrylate. Protoanemonin + H2O <=> cis-Acetylacrylate (R05510, EC 3.1.1.45). Catalysed by carboxymethylenebutenolidase: FSW04_08535, FSW04_14825.
* 2,3,4,5-Tetrahydrodipicolinate <=> N-Succinyl-2-L-amino-6-oxoheptanedioate. Succinyl-CoA + 2,3,4,5-Tetrahydrodipicolinate + H2O <=> CoA + N-Succinyl-2-L-amino-6-oxoheptanedioate (R04365, EC 2.3.1.117). Catalysed by 2,3,4,5-tetrahydropyridine-2,6-dicarboxylate N-succinyltransferase: dapD (FSW04_16270).
* N-Succinyl-LL-2,6-diaminoheptanedioate <=> N-Succinyl-2-L-amino-6-oxoheptanedioate. N-Succinyl-LL-2,6-diaminoheptanedioate + 2-Oxoglutarate <=> N-Succinyl-2-L-amino-6-oxoheptanedioate + L-Glutamate (R04475, EC 2.6.1.17). Catalysed by acetylornithine/N-succinyldiaminopimelate aminotransferase: FSW04_15450; N-succinyldiaminopimelate aminotransferase: FSW04_16275.
* cis-4-Carboxymethylenebut-2-en-4-olide <=> 2-Maleylacetate. cis-4-Carboxymethylenebut-2-en-4-olide + H2O <=> 2-Maleylacetate (R03893, EC 3.1.1.45). Catalysed by carboxymethylenebutenolidase: FSW04_08535, FSW04_14825.
* 3-Sulfocatechol <=> 2-Hydroxymuconate. 3-Sulfocatechol + Oxygen + H2O <=> 2-Hydroxymuconate + Sulfite (R07795, EC 1.13.11.2). Catalysed by catechol 2,3-dioxygenase: FSW04_09160, FSW04_18035.
* 1,2-Dichloroethane <=> 2-Chloroethanol. 1,2-Dichloroethane + H2O <=> 2-Chloroethanol + Hydrochloric acid (R05284, EC 3.8.1.5). Catalysed by haloalkane dehalogenase: FSW04_04390.
* Chloroacetaldehyde <=> Chloroacetic acid. Chloroacetaldehyde + NAD+ + H2O <=> Chloroacetic acid + NADH + H+ (R05286, EC 1.2.1.3). Catalysed by aldehyde dehydrogenase (NAD+): FSW04_07100, FSW04_20445.
* Chloroacetic acid <=> Glycolate. Chloroacetic acid + H2O <=> Glycolate + Hydrochloric acid (R05287, EC 3.8.1.2, 3.8.1.3). Catalysed by 2-haloacid dehalogenase: FSW04_01095, FSW04_14550; haloacetate dehalogenase: FSW04_20650.
* trans-1,3-Dichloropropene <=> trans-3-Chloro-2-propene-1-ol. trans-1,3-Dichloropropene + H2O <=> trans-3-Chloro-2-propene-1-ol + Hydrochloric acid (R05367, EC 3.8.1.5). Catalysed by haloalkane dehalogenase: FSW04_04390.
* trans-3-Chloro-2-propene-1-ol <=> trans-3-Chloroallyl aldehyde. trans-3-Chloro-2-propene-1-ol + NAD+ <=> trans-3-Chloroallyl aldehyde + NADH + H+ (R05233, EC 1.1.1.1). Catalysed by S-(hydroxymethyl)glutathione dehydrogenase / alcohol dehydrogenase: FSW04_07680; acetaldehyde dehydrogenase / alcohol dehydrogenase: adhE; alcohol dehydrogenase, propanol-preferring: adhP, FSW04_14505.
* trans-3-Chloroallyl aldehyde <=> trans-3-Chloroacrylic acid. trans-3-Chloroallyl aldehyde + H2O <=> trans-3-Chloroacrylic acid + 2 H+ (R05237, EC 1.2.1.3). Catalysed by aldehyde dehydrogenase (NAD+): FSW04_07100, FSW04_20445.
* cis-1,3-Dichloropropene <=> cis-3-Chloro-2-propene-1-ol. cis-1,3-Dichloropropene + H2O <=> cis-3-Chloro-2-propene-1-ol + Hydrochloric acid (R05368, EC 3.8.1.5). Catalysed by haloalkane dehalogenase: FSW04_04390.
* cis-3-Chloro-2-propene-1-ol <=> cis-3-Chloroallyl aldehyde. cis-3-Chloro-2-propene-1-ol + NAD+ <=> cis-3-Chloroallyl aldehyde + NADH + H+ (R05234, EC 1.1.1.1). Catalysed by S-(hydroxymethyl)glutathione dehydrogenase / alcohol dehydrogenase: FSW04_07680; acetaldehyde dehydrogenase / alcohol dehydrogenase: adhE; alcohol dehydrogenase, propanol-preferring: adhP, FSW04_14505.
* cis-3-Chloroallyl aldehyde <=> cis-3-Chloroacrylic acid. cis-3-Chloroallyl aldehyde + H2O <=> cis-3-Chloroacrylic acid + 2 H+ (R05238, EC 1.2.1.3). Catalysed by aldehyde dehydrogenase (NAD+): FSW04_07100, FSW04_20445.
* 1,3,4,6-Tetrachloro-1,4-cyclohexadiene <=> 2,4,5-Trichloro-2,5-cyclohexadiene-1-ol. 1,3,4,6-Tetrachloro-1,4-cyclohexadiene + H2O <=> 2,4,5-Trichloro-2,5-cyclohexadiene-1-ol + Hydrochloric acid (R05369, EC 3.8.1.5). Catalysed by haloalkane dehalogenase: FSW04_04390.
* 2,4,5-Trichloro-2,5-cyclohexadiene-1-ol <=> 2,5-Dichloro-2,5-cyclohexadiene-1,4-diol. 2,4,5-Trichloro-2,5-cyclohexadiene-1-ol + H2O <=> 2,5-Dichloro-2,5-cyclohexadiene-1,4-diol + Hydrochloric acid (R05370, EC 3.8.1.5). Catalysed by haloalkane dehalogenase: FSW04_04390.
* 3-Vinylcatechol <=> 2-Hydroxy-6-oxoocta-2,4,7-trienoate. 3-Vinylcatechol + Oxygen <=> 2-Hydroxy-6-oxoocta-2,4,7-trienoate (R05404, EC 1.13.11.2). Catalysed by catechol 2,3-dioxygenase: FSW04_09160, FSW04_18035.
* Benzoylacetyl-CoA <=> Benzoyl-CoA. Benzoylacetyl-CoA + CoA <=> Benzoyl-CoA + Acetyl-CoA (R05506, EC 2.3.1.16). Catalysed by acetyl-CoA acyltransferase: FSW04_25125.
* Phenylpropanoate <=> cis-3-(Carboxy-ethyl)-3,5-cyclo-hexadiene-1,2-diol. Phenylpropanoate + Oxygen + NADH + H+ <=> cis-3-(Carboxy-ethyl)-3,5-cyclo-hexadiene-1,2-diol + NAD+ (R06782, EC 1.14.12.19). Catalysed by 3-phenylpropionate/trans-cinnamate dioxygenase ferredoxin reductase component: FSW04_08520, FSW04_12205, FSW04_20770; 3-phenylpropionate/trans-cinnamate dioxygenase ferredoxin component: FSW04_08585.
* 4-Chlorocatechol <=> 5-Chloro-2-hydroxymuconic semialdehyde. 4-Chlorocatechol + Oxygen <=> 5-Chloro-2-hydroxymuconic semialdehyde (R05406, EC 1.13.11.2). Catalysed by catechol 2,3-dioxygenase: FSW04_09160, FSW04_18035.
* cis-2-Chloro-4-carboxymethylenebut-2-en-1,4-olide <=> 2-Chloromaleylacetate. cis-2-Chloro-4-carboxymethylenebut-2-en-1,4-olide + H2O <=> 2-Chloromaleylacetate (R05511, EC 3.1.1.45). Catalysed by carboxymethylenebutenolidase: FSW04_08535, FSW04_14825.
* trans-4-Carboxymethylenebut-2-en-4-olide <=> 2-Maleylacetate. trans-4-Carboxymethylenebut-2-en-4-olide + H2O <=> 2-Maleylacetate (R06838, EC 3.1.1.45). Catalysed by carboxymethylenebutenolidase: FSW04_08535, FSW04_14825.
* Biuret <=> Urea-1-carboxylate. Biuret + H2O <=> Urea-1-carboxylate + Ammonia (R05563, EC 3.5.1.84). Catalysed by biuret amidohydrolase: FSW04_00140, FSW04_10900, FSW04_13180.
* (4S,7R)-4-Isopropenyl-7-methyl-2-oxo-oxepanone <=> (3S)-6-Hydroxy-3-isopropenyl-heptanoate. (4S,7R)-4-Isopropenyl-7-methyl-2-oxo-oxepanone + H2O <=> (3S)-6-Hydroxy-3-isopropenyl-heptanoate (R06392, EC 3.1.1.83). Catalysed by epsilon-lactone hydrolase: FSW04_20600.
* 2,5-Dichloro-carboxymethylenebut-2-en-4-olide <=> 2,5-Dichloro-4-oxohex-2-enedioate. 2,5-Dichloro-carboxymethylenebut-2-en-4-olide + H2O <=> 2,5-Dichloro-4-oxohex-2-enedioate (R06835, EC 3.1.1.45). Catalysed by carboxymethylenebutenolidase: FSW04_08535, FSW04_14825.
* 4'-Hydroxyacetophenone <=> 4-Hydroxyphenyl acetate. 4'-Hydroxyacetophenone + NADPH + H+ + Oxygen <=> 4-Hydroxyphenyl acetate + NADP+ + H2O (R06892, EC 1.14.13.84). Catalysed by 4-hydroxyacetophenone monooxygenase: FSW04_06275, FSW04_06440, FSW04_20620.
* 1-Hydroxymethylnaphthalene <=> 1-Naphthaldehyde. 1-Hydroxymethylnaphthalene + NAD+ <=> 1-Naphthaldehyde + NADH + H+ (R06917, EC 1.1.1.1). Catalysed by S-(hydroxymethyl)glutathione dehydrogenase / alcohol dehydrogenase: FSW04_07680; acetaldehyde dehydrogenase / alcohol dehydrogenase: adhE; alcohol dehydrogenase, propanol-preferring: adhP, FSW04_14505.
* (2-Naphthyl)methanol <=> 2-Naphthaldehyde. (2-Naphthyl)methanol + NAD+ <=> 2-Naphthaldehyde + NADH + H+ (R06927, EC 1.1.1.1). Catalysed by S-(hydroxymethyl)glutathione dehydrogenase / alcohol dehydrogenase: FSW04_07680; acetaldehyde dehydrogenase / alcohol dehydrogenase: adhE; alcohol dehydrogenase, propanol-preferring: adhP, FSW04_14505.
* 2-Phenylacetamide <=> Phenylacetic acid. 2-Phenylacetamide + H2O <=> Phenylacetic acid + Ammonia (R02540, EC 3.5.1.4). Catalysed by amidase: FSW04_02730, FSW04_08240, FSW04_11770, FSW04_17570.
* beta-1,2,3,4,5,6-Hexachlorocyclohexane <=> beta-2,3,4,5,6-Pentachlorocyclohexanol. beta-1,2,3,4,5,6-Hexachlorocyclohexane + H2O <=> beta-2,3,4,5,6-Pentachlorocyclohexanol + Hydrochloric acid (R07669, EC 3.8.1.5). Catalysed by haloalkane dehalogenase: FSW04_04390.
* beta-2,3,4,5,6-Pentachlorocyclohexanol <=> beta-2,3,5,6-Tetrachloro-1,4-cyclohexanediol. beta-2,3,4,5,6-Pentachlorocyclohexanol + H2O <=> beta-2,3,5,6-Tetrachloro-1,4-cyclohexanediol + Hydrochloric acid (R07670, EC 3.8.1.5). Catalysed by haloalkane dehalogenase: FSW04_04390.
* Benzamide <=> Benzoate. Benzamide + H2O <=> Benzoate + Ammonia (R05590, EC 3.5.1.4). Catalysed by amidase: FSW04_02730, FSW04_08240, FSW04_11770, FSW04_17570.
* Links (R)-(+)-Citronellal and Citronellate. (R)-(+)-Citronellal + NAD+ + H2O <=> Citronellate + NADH + H+ (R08087, EC 1.2.1.-). Catalysed by citronellol/citronellal dehydrogenase: FSW04_06710.
* Citronellyl-CoA <=> Geranoyl-CoA. Citronellyl-CoA + Acceptor <=> Geranoyl-CoA + Reduced acceptor (R08089, EC 1.3.99.-). Catalysed by citronellyl-CoA dehydrogenase: FSW04_23310.
* Links (S)-(-)-Citronellal and Citronellate. (S)-(-)-Citronellal + NAD+ + H2O <=> Citronellate + NADH + H+ (R08096, EC 1.2.1.-). Catalysed by citronellol/citronellal dehydrogenase: FSW04_06710.
* 5-Fluoromuconolactone <=> 2-Maleylacetate. 5-Fluoromuconolactone + H2O <=> 2-Maleylacetate + Hydrofluoric acid (R08120, EC 3.1.1.45). Catalysed by carboxymethylenebutenolidase: FSW04_08535, FSW04_14825.
* 4-Fluoromuconolactone <=> 2-Maleylacetate. 4-Fluoromuconolactone + H2O <=> 2-Maleylacetate + Hydrofluoric acid (R08121, EC 3.1.1.45). Catalysed by carboxymethylenebutenolidase: FSW04_08535, FSW04_14825.
* 2,3,5-Trichlorodienelactone <=> 2,3,5-Trichloromaleylacetate. 2,3,5-Trichlorodienelactone + H2O <=> 2,3,5-Trichloromaleylacetate (R09136, EC 3.1.1.45). Catalysed by carboxymethylenebutenolidase: FSW04_08535, FSW04_14825.
* 3-Chloro-2-methyldienelactone <=> 3-Chloro-2-methylmaleylacetate. 3-Chloro-2-methyldienelactone + H2O <=> 3-Chloro-2-methylmaleylacetate (R09220, EC 3.1.1.45). Catalysed by carboxymethylenebutenolidase: FSW04_08535, FSW04_14825.
* 2-Chloro-5-methyl-cis-dienelactone <=> 2-Chloro-5-methylmaleylacetate. 2-Chloro-5-methyl-cis-dienelactone + H2O <=> 2-Chloro-5-methylmaleylacetate (R09222, EC 3.1.1.45). Catalysed by carboxymethylenebutenolidase: FSW04_08535, FSW04_14825.
* 5-Androstene-3,17-dione <=> Androstenedione (R09955, EC 5.3.3.1). Catalysed by steroid Delta-isomerase: FSW04_25160.
* Links beta-Citronellol and (R)-(+)-Citronellal. beta-Citronellol + NAD+ <=> (R)-(+)-Citronellal + NADH + H+ (R10125, EC 1.1.1.-). Catalysed by citronellol/citronellal dehydrogenase: FSW04_06710.
* Links (-)-Citronellol and (S)-(-)-Citronellal. (-)-Citronellol + NAD+ <=> (S)-(-)-Citronellal + NADH + H+ (R10126, EC 1.1.1.-). Catalysed by citronellol/citronellal dehydrogenase: FSW04_06710.
* Oxamate <=> Ammonia + Oxalate. Oxamate + H2O <=> Oxalate + Ammonia (R11617, EC 3.5.1.126). Catalysed by oxamate amidohydrolase: FSW04_00190.
* 3,24-Dioxocholest-4-en-26-oyl-CoA <=> 3-Oxochol-4-en-24-oyl-CoA. 3,24-Dioxocholest-4-en-26-oyl-CoA + CoA <=> 3-Oxochol-4-en-24-oyl-CoA + Propanoyl-CoA (R13467, EC 2.3.1.16). Catalysed by acetyl-CoA acyltransferase: FSW04_25125.
* 3,22-Dioxochol-4-en-24-oyl-CoA <=> 3-Oxopregnene-20-carboxyl-CoA. 3,22-Dioxochol-4-en-24-oyl-CoA + CoA <=> 3-Oxopregnene-20-carboxyl-CoA + Acetyl-CoA (R13471, EC 2.3.1.16). Catalysed by acetyl-CoA acyltransferase: FSW04_25125.
* 3-[(3aS,4S,5R,7aS)-5-Hydroxy-7a-methyl-1-oxooctahydro-1H-inden-4-yl]-3-oxopropanoyl-CoA <=> (3aS,4S,5R,7aS)-5-Hydroxy-7a-methyl-1-oxooctahydro-1H-indene-4-carboxyl-CoA + Acetyl-CoA. 3-[(3aS,4S,5R,7aS)-5-Hydroxy-7a-methyl-1-oxooctahydro-1H-inden-4-yl]-3-oxopropanoyl-CoA + CoA <=> (3aS,4S,5R,7aS)-5-Hydroxy-7a-methyl-1-oxooctahydro-1H-indene-4-carboxyl-CoA + Acetyl-CoA (R13479, EC 2.3.1.16). Catalysed by acetyl-CoA acyltransferase: FSW04_25125.
* 9-Carboxy-6-methyl-3,7-dioxononanoyl-CoA <=> 7-Carboxy-4-methyl-5-oxoheptanoyl-CoA. 9-Carboxy-6-methyl-3,7-dioxononanoyl-CoA + CoA <=> 7-Carboxy-4-methyl-5-oxoheptanoyl-CoA + Acetyl-CoA (R13483, EC 2.3.1.16). Catalysed by acetyl-CoA acyltransferase: FSW04_25125.

[Other genes on the map]
* FSW04_12770: methylisocitrate lyase [K03417; EC 4.1.3.30]

Name of this pathway: Microbial metabolism in diverse environments - Baekduia soli
KEGG pathway bsol01120

[Modules complete in this genome]
* Pentose phosphate pathway (Pentose phosphate cycle) (M00004)
* Pentose phosphate pathway, oxidative phase, glucose-6P => ribulose-5P (M00006)
* Pentose phosphate pathway, non-oxidative phase, fructose-6P => ribose-5P (M00007)
